AGORA2 Helicobacter pylori CPY1962: N-glycan degradation
Organism: Helicobacter pylori CPY1962
3 reactions and 3 genes.
Reactions are grouped by the subsystem they have in other AGORA2 strains.

1. CMP-N-acetylneuraminate:alpha-N-acetylneuraminyl-2,3-beta-D-galactoside alpha-2,8-N-acetylneuraminyltransferase (ANANBGANANT)
   CMP-N-acetyl-beta-neuraminate(2-) + alpha-N-acetylneuraminosyl-(2->3)-beta-D-galactosyl-(1->4)-beta-D-glucosylceramide(1-) <-> CMP + GD3 + H+  (cytoplasm)
   Genes: AYS26_RS06085

2. CMP-N-acetylneuraminate:alpha-N-acetylneuraminyl-2,3-beta-D-galactoside alpha-2,8-N-acetylneuraminyltransferase (ANANGAANT)
   alpha-N-Acetylneuraminyl-2,3-beta-D-galactosyl-R + CMP-N-acetyl-beta-neuraminate(2-) <-> alpha-N-Acetylneuraminyl-2,8-alpha-N-acetylneuraminyl-2,3-beta-D- galactosyl-R + CMP + H+  (cytoplasm)
   Genes: AYS26_RS06085

3. UDP-alpha-D-galactose:D-galactosyl-(1->4)-beta-D-glucosyl-R 3-beta-galactosyltransferase (GALGGT)
   D-Galactosyl-1,4-beta-D-glucosyl-R + UDP-D-galactose(2-) <-> D-Galactosyl-1,3-beta-D-galactosyl-1,4-beta-D-glucosyl-R + H+ + UDP  (cytoplasm)
   Genes: AYS26_RS03400 or WP_001142199.1